L-isoleucine biosynthesis IV in an organism or community that the file does not name
Subsystem of L_lactis_3A (DriesClose/Validation-PaRMMoSaHN), a genome-scale metabolic model of an organism or community that the file does not name. It holds 15 reactions and 9 genes.

reaction | equation | compartment | EC | gene rule | PMID
rxn00806_c0: L-Leucine:2-oxoglutarate aminotransferase | 2-Oxoglutarate + L-Leucine ⇌ L-Glutamate + 4MOP | cytosol | 2.6.1.42 | EABAIN_06920 | -
rxn00903_c0: L-Valine:2-oxoglutarate aminotransferase | 2-Oxoglutarate + L-Valine ⇌ L-Glutamate + 3-Methyl-2-oxobutanoate | cytosol | 2.6.1.42 | EABAIN_06920 | -
rxn01575_c0: L-Isoleucine:2-oxoglutarate aminotransferase | 2-Oxoglutarate + L-Isoleucine ⇌ L-Glutamate + 3MOP | cytosol | 2.6.1.42 | EABAIN_06920 | -
rxn00898_c0: 2,3-Dihydroxy-3-methylbutanoate hydro-lyase | 2,3-Dihydroxy-isovalerate → H2O + 3-Methyl-2-oxobutanoate | cytosol | 4.2.1.9 | EABAIN_06470 | -
rxn15467_c0: (R)-2,3-Dihydroxy-3-methylbutanoate hydro-lyase | (2R)-2,3-dihydroxy-3-methylbutanoate → H2O + 3-Methyl-2-oxobutanoate | cytosol | 4.2.1.9 | EABAIN_06470 | -
rxn00003_c0: pyruvate:pyruvate acetaldehydetransferase (decarboxylating) | H+ + 2 Pyruvate → CO2 + ALCTT | cytosol | 2.2.1.6, 4.1.3.18 | (EABAIN_06315 or EABAIN_06475 or EABAIN_11345) and EABAIN_06480 | -
rxn02185_c0: 2-Acetolactate pyruvate-lyase (carboxylating) | ALCTT + TPP ⇌ Pyruvate + 2-Hydroxyethyl-ThPP | cytosol | 2.2.1.6, 4.1.3.18 | (EABAIN_06315 or EABAIN_06475 or EABAIN_11345) and EABAIN_06480 | -
rxn00011_c0: pyruvate:thiamin diphosphate acetaldehydetransferase (decarboxylating) | H+ + Pyruvate + TPP → CO2 + 2-Hydroxyethyl-ThPP | cytosol | 2.2.1.6, 4.1.3.18 | EABAIN_00235 and (EABAIN_00240 or EABAIN_06480) and (EABAIN_06315 or EABAIN_06475 or EABAIN_11345) | -
rxn03194_c0: (S)-2-Aceto-2-hydroxybutanoate pyruvate-lyase (carboxylating) | 2-Hydroxyethyl-ThPP + 2-Oxobutyrate ⇌ TPP + 2-Aceto-2-hydroxybutanoate | cytosol | 2.2.1.6, 4.1.3.18 | (EABAIN_06315 or EABAIN_06475 or EABAIN_11345) and EABAIN_06480 | -
rxn15491_c0: (S)-2-Acetolactate pyruvate-lyase (carboxylating) | TPP + (2S)-2-hydroxy-2-methyl-3-oxobutanoate ⇌ Pyruvate + 2-Hydroxyethyl-ThPP | cytosol | 2.2.1.6, 4.1.3.18 | (EABAIN_06315 or EABAIN_06475 or EABAIN_11345) and EABAIN_06480 | -
rxn08043_c0: pyruvate:2-oxobutanoate acetaldehydetransferase (decarboxylating) | H+ + Pyruvate + 2-Oxobutyrate → CO2 + 2-Aceto-2-hydroxybutanoate | cytosol | 2.2.1.6, 4.1.3.18 | (EABAIN_06315 or EABAIN_06475 or EABAIN_11345) and EABAIN_06480 | -
rxn08764_c0: ketol-acid reductoisomerase (2-Acetolactate) | H+ + NADPH + 2-Aceto-2-hydroxybutanoate ⇌ NADP + 2,3-Dihydroxy-3-methylvalerate | cytosol | 1.1.1.86, 1.1.1.89 | EABAIN_06485 | -
rxn03437_c0: (R)-2,3-Dihydroxy-3-methylpentanoate hydro-lyase | 2,3-Dihydroxy-3-methylvalerate → H2O + 3MOP | cytosol | 4.2.1.9 | EABAIN_06470 | -
rxn09889_c0: dihydroxy-acid dehydratase (2,3-dihydroxy-3-methylpentanoate) | 2,3-Dihydroxy-3-methylvalerate → H2O + (R)-2-Oxo-3-methylpentanoate | cytosol | 4.2.1.9 | EABAIN_06470 | -
rxn15021_c0: pyruvate:pyruvate acetaldehydetransferase (decarboxylating) | H+ + 2 Pyruvate → CO2 + (2S)-2-hydroxy-2-methyl-3-oxobutanoate | cytosol | 2.2.1.6, 4.1.3.18 | (EABAIN_06315 or EABAIN_06475 or EABAIN_11345) and EABAIN_06480 | -

Genes: EABAIN_06315, EABAIN_06475, EABAIN_11345, EABAIN_06480, EABAIN_00235, EABAIN_00240, EABAIN_06920, EABAIN_06470, EABAIN_06485